L-phenylalanine biosynthesis I in an organism or community that the file does not name
Subsystem of MGYG000313469.gff (ParkinsonLab/ChickenGIT_modeling), a genome-scale metabolic model of an organism or community that the file does not name. It holds 3 reactions and 2 genes.

- 2-Oxoglutarate + L-Tryptophan <=> L-Glutamate + Indolepyruvate in the cytosol. L-Tryptophan:2-oxoglutarate aminotransferase (EC 2.6.1.1, 2.6.1.57, 2.6.1.27), encoded by MGYG000313469_20_2025_868 or MGYG000313469_32_17704_18888.
- 2-Oxoglutarate + L-Phenylalanine <=> L-Glutamate + Phenylpyruvate in the cytosol. L-Phenylalanine:2-oxoglutarate aminotransferase (EC 2.6.1.1, 2.6.1.57, 2.6.1.27), encoded by MGYG000313469_20_2025_868 or MGYG000313469_32_17704_18888.
- 2-Oxoglutarate + 5-Hydroxy-L-tryptophan <=> L-Glutamate + 5-Hydroxyindolepyruvate in the cytosol. 5-Hydroxy-L-tryptophan:2-oxoglutarate aminotransferase (EC 2.6.1.1, 2.6.1.57, 2.6.1.27), encoded by MGYG000313469_20_2025_868 or MGYG000313469_32_17704_18888.

Genes: MGYG000313469_20_2025_868, MGYG000313469_32_17704_18888